Propanoate metabolism in Bacillus cereus 03BB108
Subsystem of Bacillus_cereus_03BB108_SEED_model (yw595/SEED), a genome-scale metabolic model of Bacillus cereus 03BB108. It holds 12 reactions and 11 genes.
The model file names no subsystems; reactions are grouped by the subsystem or pathway that their identifiers have in BiGG, VMH, KEGG or MetaCyc, so a group may be only a fragment of its pathway.

reaction | equation | compartment | EC | gene rule | PMID
rxn03061: (2S,3R)-3-Hydroxybutane-1,2,3-tricarboxylate hydro-lyase | Methylisocitrate ⇌ H2O + cis-2-Methylaconitate | cytosol | 4.2.1.99 | peg.2054 | -
rxn03060: 2-Hydroxybutane-1,2,3-tricarboxylate hydro-lyase | 2-Methylcitrate ⇌ H2O + cis-2-Methylaconitate | cytosol | 4.2.1.79 | peg.644 | -
rxn00986: Propanoate:CoA ligase (AMP-forming) | PPi + Propionyladenylate → ATP + H+ + Propionate | cytosol | 6.2.1.1 | peg.1292 | -
rxn00669: Propanoate:CoA ligase (ADP-forming) | ATP + CoA + Propionate ⇌ ADP + Phosphate + Propionyl-CoA | cytosol | 6.2.1.13 | peg.1292 | -
rxn04794: Acetyl-CoA:formate C-acetyltransferase | CoA + 2-Oxobutyrate ⇌ Formate + Propionyl-CoA | cytosol | 2.3.1.54 | peg.2934 | -
rxn00679: 2-Methylcitrate oxaloacetate-lyase | H2O + Oxaloacetate + Propionyl-CoA → CoA + H+ + 2-Methylcitrate | cytosol | 4.1.3.31 | peg.643 | -
rxn00670: acetyl-CoA:phosphate acetyltransferase | Phosphate + H+ + Propionyl-CoA ⇌ CoA + Propionyl phosphate | cytosol | 2.3.1.8 | peg.3074 | -
rxn00985: ATP:acetate phosphotransferase | ATP + H+ + Propionate ⇌ ADP + Propionyl phosphate | cytosol | 2.7.2.1 | peg.1262 | -
rxn00990: Acetoacetyl-CoA:acetate CoA-transferase | Acetate + Acetoacetyl-CoA ⇌ Acetyl-CoA + Acetoacetate | cytosol | 2.8.3.8 | peg.4564 and peg.4565 | -
rxn00289: (2S,3R)-3-Hydroxybutane-1,2,3-tricarboxylate pyruvate-lyase | Methylisocitrate ⇌ Pyruvate + Succinate | cytosol | 4.1.3.30 | peg.645 | -
rxn00748: Glycerone-phosphate phospho-lyase | Glycerone-phosphate → Phosphate + H+ + 2-Oxopropanal | cytosol | 4.2.3.3 | peg.4245 | -
rxn00675: Propinol adenylate:CoA ligase (AMP-forming) | CoA + Propionyladenylate → AMP + Propionyl-CoA | cytosol | 6.2.1.1 | peg.1292 | -

Genes: peg.2054, peg.1292, peg.4564, peg.4565, peg.2934, peg.645, peg.4245, peg.644, peg.1262, peg.643, peg.3074